Terpenoid backbone biosynthesis in Centipeda artemidis F0399
Subsystem of 749551.3 (emmamglass/ProbioticsAndWomensHealth), a genome-scale metabolic model of Centipeda artemidis F0399. It holds 10 reactions and 13 genes.
The model file names no subsystems; reactions are grouped by the subsystem or pathway that their identifiers have in BiGG, VMH, KEGG or MetaCyc, so a group may be only a fragment of its pathway.
Gene identifiers with a prefix, such as azz:DEW08_08080, appear to be sequence matches in KEGG and can belong to other species.

reaction | equation | compartment | EC | gene rule | PMID
rxn32619_c: (E)-4-hydroxy-3-methylbut-2-en-1-yl-diphosphate:oxidized ferredoxin | 2-C-methyl-D-erythritol2-4-cyclodiphosphate + 2 H+ + 2 Reducedferredoxin <=> 1-Hydroxy-2-methyl-2-butenyl 4-diphosphate + H2O + 2 Oxidizedferredoxin | cytosol | 1.17.7.1 | azz:DEW08_08080 or selt:BCS37_07760 | -
rxn26481_c: (E)-4-hydroxy-3-methylbut-2-en-1-yl diphosphate reductase | NADH + H+ + 1-Hydroxy-2-methyl-2-butenyl 4-diphosphate => DMAPP + H2O + NAD | cytosol | 1.17.1.2 | selt:BCS37_05005 or sth:STH1670 or thep:DYI95_005535 | -
rxn38135_c: (2E,6E)-farnesyl diphosphate synthetase | Isopentenyldiphosphate + DMAPP => PPi + H+ + Geranyldiphosphate | cytosol | 2.5.1.1 | gmr:GmarT_47080 or selo:AXE86_10325 | -
rxn38104_c: (2E,6E)-farnesyl diphosphate synthase | Geranyldiphosphate + Isopentenyldiphosphate => PPi + H+ + Farnesyldiphosphate | cytosol | 2.5.1.10 | gmr:GmarT_47080 or selo:AXE86_10325 | -
rxn29019_c: Heppp Synthase | 4 Isopentenyldiphosphate + Farnesyldiphosphate => all-trans-Heptaprenyl diphosphate + 4 PPi + 4 H+ | cytosol | 2.5.1.30 | sele:ADJ74_01540 or sth:STH903 or selt:BCS37_09590 | -
rxn38099_c: Trans,Trans-Farnesyl-Diphosphate:Isopentenyl-Diphosphate Farnesyltranstransferase | Isopentenyldiphosphate + Farnesyldiphosphate => Geranylgeranyl diphosphate + PPi + H+ | cytosol | 2.5.1.29 | gmr:GmarT_47080 or selo:AXE86_10325 | -
rxn19956_c: (E)-4-hydroxy-3-methylbut-2-en-1-yl diphosphate reductase | NADPH + H+ + 1-Hydroxy-2-methyl-2-butenyl 4-diphosphate => H2O + NADP + Isopentenyldiphosphate | cytosol | 1.17.1.2 | selt:BCS37_05005 or sth:STH1670 or thep:DYI95_005535 | -
rxn32376_c: Di-Trans,Poly-Cis-Decaprenyl-Diphosphate:Isopentenyl-Diphosphate | trans,trans,cis-Geranylgeranyl diphosphate + 7 Isopentenyldiphosphate => 7 PPi + 7 H+ + Bactoprenyl diphosphate | cytosol | 2.5.1.31 | selt:BCS37_07775 | -
rxn27525_c: Cdp-Me Kinase | 4--cytidine5-diphospho-2-C-methyl-D-erythritol + ATP <=> 2-phospho-4--cytidine5-diphospho-2-C-methyl-D-erythritol + ADP + H+ | cytosol | 2.7.1.148 | selt:BCS37_07675 | -
rxn28646_c: 2-C-methyl-D-erythritol 2,4-cyclodiphosphate synthase | CMP + 2-C-methyl-D-erythritol2-4-cyclodiphosphate => 2-phospho-4--cytidine5-diphospho-2-C-methyl-D-erythritol | cytosol | 4.6.1.12 | selo:AXE86_00845 | -

Genes: sele:ADJ74_01540, sth:STH903, selt:BCS37_09590, azz:DEW08_08080, selt:BCS37_07760, selt:BCS37_05005, sth:STH1670, thep:DYI95_005535, gmr:GmarT_47080, selo:AXE86_10325, selt:BCS37_07675, selt:BCS37_07775, selo:AXE86_00845